Pathway: Peptidoglycan biosynthesis - Acidovorax sp. 1608163
KEGG pathway acio00550
Organism: Acidovorax sp. 1608163 (Prokaryotes > Bacteria > Betaproteobacteria > Acidovorax)
Derived from the reference map by orthology, which does not show that the pathway is active here.
Only part of this genome's gene assignments is listed here.
Class: Metabolism > Glycan biosynthesis and metabolism

Reactions
  UDP-N-acetyl-alpha-D-glucosamine => UDP-N-acetyl-3-(1-carboxyvinyl)-D-glucosamine. Phosphoenolpyruvate + UDP-N-acetyl-alpha-D-glucosamine <=> UDP-N-acetyl-3-(1-carboxyvinyl)-D-glucosamine + Orthophosphate (R00660, EC 2.5.1.7). Catalysed by UDP-N-acetylglucosamine 1-carboxyvinyltransferase: murA (EAG14_03740).
  UDP-N-acetyl-3-(1-carboxyvinyl)-D-glucosamine => UDP-N-acetylmuramate. UDP-N-acetylmuramate + NAD+ <=> UDP-N-acetyl-3-(1-carboxyvinyl)-D-glucosamine + NADH + H+ (R03191, EC 1.3.1.98). Catalysed by UDP-N-acetylmuramate dehydrogenase: EAG14_07360.
  UDP-N-acetylmuramate => UDP-N-acetylmuramoyl-L-alanine. ATP + UDP-N-acetylmuramate + L-Alanine <=> ADP + Orthophosphate + UDP-N-acetylmuramoyl-L-alanine (R03193, EC 6.3.2.8). Catalysed by UDP-N-acetylmuramate--alanine ligase: EAG14_18125.
  UDP-N-acetylmuramoyl-L-alanine => UDP-N-acetylmuramoyl-L-alanyl-D-glutamate. ATP + UDP-N-acetylmuramoyl-L-alanine + D-Glutamate <=> ADP + Orthophosphate + UDP-N-acetylmuramoyl-L-alanyl-D-glutamate (R02783, EC 6.3.2.9). Catalysed by UDP-N-acetylmuramoylalanine--D-glutamate ligase: EAG14_18140.
  UDP-N-acetylmuramoyl-L-alanyl-gamma-D-glutamyl-L-lysine + D-Alanyl-D-alanine => UDPMurNAc(oyl-L-Ala-D-gamma-Glu-L-Lys-D-Ala-D-Ala). ATP + UDP-N-acetylmuramoyl-L-alanyl-gamma-D-glutamyl-L-lysine + D-Alanyl-D-alanine <=> ADP + Orthophosphate + UDPMurNAc(oyl-L-Ala-D-gamma-Glu-L-Lys-D-Ala-D-Ala) (R04573, EC 6.3.2.10). Catalysed by UDP-N-acetylmuramoyl-tripeptide--D-alanyl-D-alanine ligase: murF (EAG14_18150).
  UDPMurNAc(oyl-L-Ala-D-gamma-Glu-L-Lys-D-Ala-D-Ala) + di-trans,poly-cis-Undecaprenyl phosphate => MurAc(oyl-L-Ala-D-gamma-Glu-L-Lys-D-Ala-D-Ala)-diphospho-undecaprenol. UDPMurNAc(oyl-L-Ala-D-gamma-Glu-L-Lys-D-Ala-D-Ala) + di-trans,poly-cis-Undecaprenyl phosphate <=> UMP + MurAc(oyl-L-Ala-D-gamma-Glu-L-Lys-D-Ala-D-Ala)-diphospho-undecaprenol (R05629, EC 2.7.8.13). Catalysed by phospho-N-acetylmuramoyl-pentapeptide-transferase: EAG14_18145.
  MurAc(oyl-L-Ala-D-gamma-Glu-L-Lys-D-Ala-D-Ala)-diphospho-undecaprenol => Undecaprenyl-diphospho-N-acetylmuramoyl-(N-acetylglucosamine)-L-alanyl-gamma-D-glutamyl-L-lysyl-D-alanyl-D-alanine. MurAc(oyl-L-Ala-D-gamma-Glu-L-Lys-D-Ala-D-Ala)-diphospho-undecaprenol + UDP-N-acetyl-alpha-D-glucosamine <=> Undecaprenyl-diphospho-N-acetylmuramoyl-(N-acetylglucosamine)-L-alanyl-gamma-D-glutamyl-L-lysyl-D-alanyl-D-alanine + UDP (R05662, EC 2.4.1.227). Catalysed by UDP-N-acetylglucosamine--N-acetylmuramyl-(pentapeptide) pyrophosphoryl-undecaprenol N-acetylglucosamine transferase: murG (EAG14_18130).
  UDP-N-acetylmuramoyl-L-alanyl-D-glutamate => UDP-N-acetylmuramoyl-L-alanyl-gamma-D-glutamyl-meso-2,6-diaminopimelate. ATP + UDP-N-acetylmuramoyl-L-alanyl-D-glutamate + meso-2,6-Diaminoheptanedioate <=> ADP + Orthophosphate + UDP-N-acetylmuramoyl-L-alanyl-gamma-D-glutamyl-meso-2,6-diaminopimelate (R02788, EC 6.3.2.13). Catalysed by UDP-N-acetylmuramoyl-L-alanyl-D-glutamate--2,6-diaminopimelate ligase: EAG14_18155.
  UDP-N-acetylmuramoyl-L-alanyl-gamma-D-glutamyl-meso-2,6-diaminopimelate + D-Alanyl-D-alanine => UDP-N-acetylmuramoyl-L-alanyl-D-glutamyl-6-carboxy-L-lysyl-D-alanyl-D-alanine. ATP + UDP-N-acetylmuramoyl-L-alanyl-gamma-D-glutamyl-meso-2,6-diaminopimelate + D-Alanyl-D-alanine <=> ADP + Orthophosphate + UDP-N-acetylmuramoyl-L-alanyl-D-glutamyl-6-carboxy-L-lysyl-D-alanyl-D-alanine (R04617, EC 6.3.2.10). Catalysed by UDP-N-acetylmuramoyl-tripeptide--D-alanyl-D-alanine ligase: murF.
  UDP-N-acetylmuramoyl-L-alanyl-D-glutamyl-6-carboxy-L-lysyl-D-alanyl-D-alanine + di-trans,poly-cis-Undecaprenyl phosphate => Undecaprenyl-diphospho-N-acetylmuramoyl-L-alanyl-D-glutamyl-meso-2,6-diaminopimeloyl-D-alanyl-D-alanine. UDP-N-acetylmuramoyl-L-alanyl-D-glutamyl-6-carboxy-L-lysyl-D-alanyl-D-alanine + di-trans,poly-cis-Undecaprenyl phosphate <=> UMP + Undecaprenyl-diphospho-N-acetylmuramoyl-L-alanyl-D-glutamyl-meso-2,6-diaminopimeloyl-D-alanyl-D-alanine (R05630, EC 2.7.8.13). Catalysed by phospho-N-acetylmuramoyl-pentapeptide-transferase: EAG14_18145.
  Undecaprenyl-diphospho-N-acetylmuramoyl-L-alanyl-D-glutamyl-meso-2,6-diaminopimeloyl-D-alanyl-D-alanine => Undecaprenyl-diphospho-N-acetylmuramoyl-(N-acetylglucosamine)-L-alanyl-D-glutamyl-meso-2,6-diaminopimeloyl-D-alanyl-D-alanine. Undecaprenyl-diphospho-N-acetylmuramoyl-L-alanyl-D-glutamyl-meso-2,6-diaminopimeloyl-D-alanyl-D-alanine + UDP-N-acetyl-alpha-D-glucosamine <=> Undecaprenyl-diphospho-N-acetylmuramoyl-(N-acetylglucosamine)-L-alanyl-D-glutamyl-meso-2,6-diaminopimeloyl-D-alanyl-D-alanine + UDP (R05032, EC 2.4.1.227). Catalysed by UDP-N-acetylglucosamine--N-acetylmuramyl-(pentapeptide) pyrophosphoryl-undecaprenol N-acetylglucosamine transferase: murG.
  UDP-N-acetyl-3-(1-carboxyvinyl)-D-glucosamine => UDP-N-acetylmuramate. UDP-N-acetylmuramate + NADP+ <=> UDP-N-acetyl-3-(1-carboxyvinyl)-D-glucosamine + NADPH + H+ (R03192, EC 1.3.1.98). Catalysed by UDP-N-acetylmuramate dehydrogenase: EAG14_07360.
  D-Alanine <=> D-Alanyl-D-alanine. ATP + 2 D-Alanine <=> ADP + Orthophosphate + D-Alanyl-D-alanine (R01150, EC 6.3.2.4). Catalysed by D-alanine-D-alanine ligase: EAG14_18120.
  trans,trans-Farnesyl diphosphate => di-trans,poly-cis-Undecaprenyl diphosphate. trans,trans-Farnesyl diphosphate + 8 Isopentenyl diphosphate <=> di-trans,poly-cis-Undecaprenyl diphosphate + 8 Diphosphate (R06447, EC 2.5.1.31). Catalysed by undecaprenyl diphosphate synthase: uppS (EAG14_06095).
  di-trans,poly-cis-Undecaprenyl diphosphate => di-trans,poly-cis-Undecaprenyl phosphate. di-trans,poly-cis-Undecaprenyl diphosphate + H2O <=> di-trans,poly-cis-Undecaprenyl phosphate + Orthophosphate (R05627, EC 3.6.1.27). Catalysed by undecaprenyl-diphosphatase: EAG14_13000; undecaprenyl-diphosphatase: EAG14_01320.

Other genes on the map
  EAG14_18160: penicillin-binding protein 2 [K03587; EC 3.4.16.4]
  ftsW (EAG14_18135): putative lipid II flippase FtsW [K03588; EC 2.4.99.28]
  EAG14_04355: monofunctional biosynthetic peptidoglycan transglycosylase [K03814; EC 2.4.99.28]
  EAG14_03615: penicillin-binding protein 1A [K05366; EC 2.4.99.28, 3.4.16.4]
  EAG14_09910: penicillin-binding protein [K05366; EC 2.4.99.28, 3.4.16.4]
  pbpC (EAG14_16920): penicillin-binding protein 1C [K05367; EC 2.4.99.28]
  mrdA (EAG14_20415): penicillin-binding protein 2 [K05515; EC 3.4.16.4]
  rodA (EAG14_04390): peptidoglycan glycosyltransferase [K05837; EC 2.4.99.28]
  EAG14_20200: D-alanyl-D-alanine carboxypeptidase [K07258; EC 3.4.16.4]
  dacB (EAG14_01405): D-alanyl-D-alanine carboxypeptidase/D-alanyl-D-alanine-endopeptidase [K07259; EC 3.4.16.4, 3.4.21.-]
